Reactions with no subsystem in an organism or community that the file does not name (part 2 of 2)
Subsystem of Acidobacteriota (hariszaf/metabolic_toy_model), a genome-scale metabolic model of an organism or community that the file does not name. It holds 223 reactions and 222 genes.

107. Phosphatidylglycerol synthase (n-C18:0), EC 2.7.8.5
   Glycerol-3-phosphate + CDP-1,2-dioctadecanoylglycerol <=> CMP + Phosphatidylglycerophosphate dioctadecanoyl  (cytosol)
   Genes: ENSB:IzK1oDCM_6gx_um

108. phosphatidylglycerol phosphate phosphatase (n-C18:0), EC 3.1.3.27
   H2O + Phosphatidylglycerophosphate dioctadecanoyl => Phosphate + H+ + Phosphatidylglycerol dioctadecanoyl  (cytosol)
   Genes: ENSB:xQxWCUYGlelVOz4

109. Ferrocytochrome-c:oxygen oxidoreductase, EC 1.7.2.1, 1.9.3.1
   O2 + 4 H+ + 4 Cytochrome c2+ => 2 H2O + 4 Cytochrome c3+  (cytosol)
   Genes: ENSB:i8wtVqBokrsURB_ or ENSB:ksJTNSKLeC1mubO or ENSB:5yvBUwn6C5A3eI5 or ENSB:HW8cmC0sIOiJ9le or ENSB:ITz9ttMZwzsDYrT or ENSB:7kgGak_7c9yGy3y or ENSB:DdP-izqZcb8waJ1

110. Ferrocytochrome-c:hydrogen-peroxide oxidoreductase, EC 1.11.1.5
   H2O2 + 2 H+ + 2 Cytochrome c2+ <=> 2 H2O + 2 Cytochrome c3+  (cytosol)
   Genes: ENSB:tkfC5ps2WJi0c2i

111. CDP-diacylglycerol synthetase (n-C12:0), EC 2.7.7.41
   CTP + 1,2-didodecanoyl-sn-glycerol 3-phosphate => PPi + H+ + CDP-1,2-didodecanoylglycerol  (cytosol)
   Genes: ENSB:HSIAMNeEeTpbNC2

112. Phosphatidylserine syntase (n-C12:0), EC 2.7.8.8
   L-Serine + CDP-1,2-didodecanoylglycerol => CMP + 2 H+ + phosphatidylserine didodecanoyl  (cytosol)
   Genes: ENSB:AHrze_OIonhPpub

113. Phosphatidylserine decarboxylase (n-C12:0), EC 4.1.1.65
   2 H+ + phosphatidylserine didodecanoyl => CO2 + phosphatidylethanolamine didodecanoyl  (cytosol)
   Genes: ENSB:Vgg92jCTZIi21JM

114. Phosphatidylglycerol synthase (n-C12:0), EC 2.7.8.5
   Glycerol-3-phosphate + CDP-1,2-didodecanoylglycerol <=> CMP + Phosphatidylglycerophosphate didodecanoyl  (cytosol)
   Genes: ENSB:IzK1oDCM_6gx_um

115. phosphatidylglycerol phosphate phosphatase (n-C14:0), EC 3.1.3.27
   H2O + Phosphatidylglycerophosphate didodecanoyl => Phosphate + H+ + Phosphatidylglycerol didodecanoyl  (cytosol)
   Genes: ENSB:xQxWCUYGlelVOz4

116. 14-methyl-3-hydroxy-hexa-decanoyl-ACP hydro-lyase, EC 4.2.1.0
   14-methyl-3-hydroxy-hexa-decanoyl-ACP <=> H2O + 14-methyl-trans-hexa-dec-2-enoyl-ACP  (cytosol)
   Genes: ENSB:7qL4lvfyXS0Dln7

117. 14-methyl-trans-hexa-dec-2-enoyl-ACP:NAD+ oxidoreductase (A-specific), EC 1.3.1.0
   NADH + H+ + 14-methyl-trans-hexa-dec-2-enoyl-ACP => NAD + 14-methyl-hexa-decanoyl-ACP  (cytosol)
   Genes: ENSB:Kyp6fMkhCJzifrq

118. aldehyde dehydrogenase (aminoacetaldehyde, NAD)
   H2O + NAD + Aminoacetaldehyde => NADH + Glycine + 2 H+  (cytosol)
   Genes: ENSB:RaJRpKIROleZXo- or ENSB:_2-4HmMfEVlfeAt

119. Acetyl-CoA:maltose O-acetyltransferase, EC 2.3.1.79
   Acetyl-CoA + Maltose => CoA + Acetyl-maltose  (cytosol)
   Genes: ENSB:k38HdiTyRZFZza2

120. aminopeptidase, EC 3.4.13.18
   H2O + Ala-Leu => L-Alanine + L-Leucine  (cytosol)
   Genes: ENSB:ID35w-df7iyci50 or ENSB:P5MXhHHGN5XFt0j or ENSB:bZWLP_o58FQLEhi or ENSB:Pd-KZGqO9l1TiRM or ENSB:ebGmw3U5Kr2Mzzy or ENSB:JCFWXhhjmV-zsuv or ENSB:JCFWXhhjmV-zsuv

121. CTP:pyruvate 2-O-phosphotransferase, EC 2.7.1.40
   Pyruvate + CTP => Phosphoenolpyruvate + H+ + CDP  (cytosol)
   Genes: ENSB:jbh-D2pNskipvnz

122. 15-methyl-3-hydroxy-hexa-decanoyl-ACP hydro-lyase, EC 4.2.1.0
   15-methyl-3-hydroxy-hexa-decanoyl-ACP <=> H2O + 15-methyl-trans-hexa-dec-2-enoyl-ACP  (cytosol)
   Genes: ENSB:7qL4lvfyXS0Dln7

123. 15-methyl-trans-hexa-dec-2-enoyl-ACP:NAD+ oxidoreductase (A-specific), EC 1.3.1.0
   NADH + H+ + 15-methyl-trans-hexa-dec-2-enoyl-ACP => NAD + 15-methyl-hexa-decanoyl-ACP  (cytosol)
   Genes: ENSB:Kyp6fMkhCJzifrq

124. FACOAL170(anteiso), EC 6.2.1.3
   ATP + CoA + fa12 => PPi + AMP + fa12coa  (cytosol)
   Genes: ENSB:rnJ9LUxdKPYmeG5 or ENSB:msHjAivue7iUr8v or ENSB:uZOkLL3To-KWaCv

125. Protein biosynthesis
   => Protein biosynthesis  (cytosol)
   Genes: ENSB:54TX-50D-iY9tTt or ENSB:bkFaQAsU3FcQVG4 or ENSB:DOZLbth0UVLCJvZ or ENSB:fdHaEyQrp6dvY9J or (ENSB:gBhNlb42mJXZyII and ENSB:ge-xH9ZwSWKQQUY and ENSB:oCuaDdZleA-fd2z and ENSB:4-XUC0XlljZpNo8 and ENSB:8q0qvXoCBIGCXAR and ENSB:DLL_COX6x9aY4CS and ENSB:Q6CYtaAXFa-U7nC and ENSB:Lu6gsHQphBZIqCg and ENSB:2PHA-UJHZC2CgYb and ENSB:vVZzrXGU9VREIUK and ENSB:6zUkcGT5wNznJru and ENSB:s8uFKodb9j88oJ5 and ENSB:yCig_iEkQ_DjPGY and ENSB:cJLc4Eb3oYK8oNB and ENSB:fQkPqLRfw8KIEmF and ENSB:uxastRotXkWcs_r and ENSB:TQImY_Qp7NXR2_v and ENSB:VsH0TpBwvIvGR8d and ENSB:jgcMC5tGGe7C-h5 and ENSB:fHGVutIqWkOJh5G and ENSB:F9vJ-BsIkzq0c0Z and ENSB:T8IP24idf-O0co- and ENSB:Gs-IdtgAFKXptwN and ENSB:NpbGpW6oJJ7dsZU and ENSB:CtmgZHsLVin8erp and ENSB:PqXkrJipGgWhxxy and ENSB:1oDEMVoXZqppNtI and ENSB:WsULJfttcccJlCq and ENSB:jOAJXcsUjAj8E38 and ENSB:Qm4qRAQOj54eU_s and ENSB:mzFCHdeyYGn1vnv and ENSB:p6CylUC7Ueou36S and ENSB:-qHbyJhI3R0C5YM and ENSB:gxauh17Q5gKWQAl and ENSB:hjrHQ5-oT7WABM8 and ENSB:ipMIs7yoPiYIzv4 and ENSB:nsuJJVzYHKE9s0a and ENSB:dV-bgH3IvimysRW and ENSB:_B6eauqnKX7k-zc and ENSB:Ij5oU3V2TKF9Pam and ENSB:PigpBI8xXkrqHSb and ENSB:Fj4VpR8eVrfg3kq and ENSB:MAsTfeHV5MgFxb5 and ENSB:eN48jTWBEjF0V3i and ENSB:IvYxecOPVwVdgjI and ENSB:rksRc9KEAYodN8m and ENSB:LykiCArP5mUmKMw and ENSB:ilN1cwcTbZWMtcU and ENSB:elBJZbRxCzYihY9 and ENSB:oVjz6dhSlFL8lsO and ENSB:HPNWsooChruM6Mp and ENSB:r9EBdh6Epkbn_M3 and ENSB:GxXouiQDmWaLxky and ENSB:soPakFyIL6z_3zX and ENSB:zTAVRsnuaEe4E1m and ENSB:u88wy6j5nFh0a4e and ENSB:UrOfsFw1uLtYa7u and ENSB:Igzk-zHOHE76Cvz and ENSB:fHk4thL5GjWUpx9 and ENSB:fJTCAI6FRebvT0d and ENSB:B_V8M-8-527_-2t and ENSB:UdMJ8dx6fQEkYGE and ENSB:SGTd2L8hyWqyLqg and (ENSB:du7iHNKaxZuXAMa or ENSB:O9Xre9jvLkaeWv5) and ENSB:H74locGZcHjMIXs and ENSB:QlWScGolg_GAdL0 and ENSB:cJNBkGyIvOUkGmk and ENSB:HG2Mobdfh7p6sCu and ENSB:q7jgwHCbibrvYw9 and ENSB:C6D-KLbXxSNgBQ0 and ENSB:6auzxoGDt8idkmb and ENSB:KTTeEz2GYBWgC1s and ENSB:-3DJezLmWHmRzCI and ENSB:HX2BoHmW1_Brzvc)

126. polyphosphate kinase, EC 2.7.4.1
   ATP + Phosphate <=> ADP + PPi  (cytosol)
   Genes: ENSB:hP3OFLLeOpcnmRd

127. dTDP-6-deoxy-L-mannose:NADP+ 4-oxidoreductase, EC 1.1.1.133
   NADP + GDP-L-rhamnose <=> NADPH + H+ + GDP-4-oxo-L-rhamnose  (cytosol)
   Genes: ENSB:XuZvlSMxQIxIkX-

128. aldehyde dehydrogenase (glyoxylate, NAD)
   H2O + NAD + Glyoxalate <=> NADH + 2 H+ + Oxalate  (cytosol)
   Genes: ENSB:RaJRpKIROleZXo- or ENSB:_2-4HmMfEVlfeAt

129. CDP-diacylglycerol synthetase (n-C16:1), EC 2.7.7.41
   CTP + 1,2-dihexadec-9-enoyl-sn-glycerol 3-phosphate => PPi + H+ + CDP-1,2-dihexadec-9-enoylglycerol  (cytosol)
   Genes: ENSB:HSIAMNeEeTpbNC2

130. Phosphatidylserine syntase (n-C16:1), EC 2.7.8.8
   L-Serine + CDP-1,2-dihexadec-9-enoylglycerol => CMP + 2 H+ + phosphatidylserine dihexadec-9-enoyl  (cytosol)
   Genes: ENSB:AHrze_OIonhPpub

131. Phosphatidylserine decarboxylase (n-C16:1), EC 4.1.1.65
   2 H+ + phosphatidylserine dihexadec-9-enoyl => CO2 + phosphatidylethanolamine dihexadec-9enoyl  (cytosol)
   Genes: ENSB:Vgg92jCTZIi21JM

132. Phosphatidylglycerol synthase (n-C16:1), EC 2.7.8.5
   Glycerol-3-phosphate + CDP-1,2-dihexadec-9-enoylglycerol <=> CMP + Phosphatidylglycerophosphate dihexadec-9-enoyl  (cytosol)
   Genes: ENSB:IzK1oDCM_6gx_um

133. phosphatidylglycerol phosphate phosphatase (n-C16:1), EC 3.1.3.27
   H2O + Phosphatidylglycerophosphate dihexadec-9-enoyl => Phosphate + H+ + Phosphatidylglycerol dihexadec-9-enoyl  (cytosol)
   Genes: ENSB:xQxWCUYGlelVOz4

134. anteisopentadecanoyl-phosphatidate cytidylyltransferase, EC 2.7.7.41
   CTP + 1,2-dianteisopentadecanoyl-sn-glycerol 3-phosphate => PPi + H+ + CDP-1,2-dianteisopentadecanoylglycerol  (cytosol)
   Genes: ENSB:HSIAMNeEeTpbNC2

135. anteisopentadecanoyl-CDPdiacylglycerol-serine O-phosphatidyltransferase, EC 2.7.8.8
   L-Serine + CDP-1,2-dianteisopentadecanoylglycerol => CMP + 2 H+ + Dianteisopentadecanoylphosphatidylserine  (cytosol)
   Genes: ENSB:AHrze_OIonhPpub

136. anteisopentadecanoyl-phosphatidylserine decarboxylase, EC 4.1.1.65
   2 H+ + Dianteisopentadecanoylphosphatidylserine => CO2 + Dianteisopentadecanoylphosphatidylethanolamine  (cytosol)
   Genes: ENSB:Vgg92jCTZIi21JM

137. anteisopentadecanoyl-CDPdiacylglycerol:sn-glycerol-3-phosphate 3-phosphatidyltransferase, EC 2.7.8.5
   Glycerol-3-phosphate + CDP-1,2-dianteisopentadecanoylglycerol <=> CMP + Dianteisopentadecanoylphosphatidylglycerophosphate  (cytosol)
   Genes: ENSB:IzK1oDCM_6gx_um

138. anteisopentadecanoyl-Phosphatidylglycerophosphate phosphohydrolase, EC 3.1.3.27
   H2O + Dianteisopentadecanoylphosphatidylglycerophosphate => Phosphate + H+ + Dianteisopentadecanoylphosphatidylglycerol  (cytosol)
   Genes: ENSB:xQxWCUYGlelVOz4

139. NADH:hydrogen-peroxide oxidoreductase, EC 1.11.1.1
   NADH + H2O2 + H+ => 2 H2O + NAD  (cytosol)
   Genes: ENSB:f_8W5liJFWG1xvz

140. fatty-acid--CoA ligase (hexadecenoate), peroxisomal
   ATP + CoA + hexadecenoate => PPi + AMP + Hexadecenoyl-CoA  (cytosol)
   Genes: ENSB:rnJ9LUxdKPYmeG5 or ENSB:msHjAivue7iUr8v or ENSB:uZOkLL3To-KWaCv

141. 1-Deoxy-D-xylulose kinase, EC 2.7.1.-
   ATP + 1-Deoxy-D-xylulose => ADP + H+ + 1-deoxy-D-xylulose5-phosphate  (cytosol)
   Genes: ENSB:BT9N9kP9HpG7C-v

142. 3-Phospho-D-glyceroyl phosphate phosphohydrolase, EC 3.6.1.7
   H2O + 1,3-Bisphospho-D-glycerate => Phosphate + H+ + 3-Phosphoglycerate  (cytosol)
   Genes: ENSB:AuTg_TAaLbNRwJS

143. ATP:D-fructose 6-phosphotransferase, EC 2.7.1.1, 2.7.1.4
   ATP + D-Fructose => ADP + H+ + D-fructose-6-phosphate  (cytosol)
   Genes: ENSB:SJ5ja5iHkAz0JyI or ENSB:calf5MPkdLQwEOX

144. 1-octadec-7-enoyl-sn-glycerol 3-phosphate O-acyltransferase (n-C18:1), EC 2.3.1.51
   H+ + Octadecenoyl-ACP + 1-octadec-11-enoyl-sn-glycerol 3-phosphate => ACP + 1,2-dioctadec-11-enoyl-sn-glycerol 3-phosphate  (cytosol)
   Genes: ENSB:dlxyj9-NtLXfh0_ or ENSB:sq2IGcPv6gNmjAP

145. CDP-diacylglycerol synthetase (n-C18:1), EC 2.7.7.41
   CTP + 1,2-dioctadec-11-enoyl-sn-glycerol 3-phosphate => PPi + H+ + CDP-1,2-dioctadec-11-enoylglycerol  (cytosol)
   Genes: ENSB:HSIAMNeEeTpbNC2

146. Phosphatidylglycerol synthase (n-C18:1), EC 2.7.8.5
   Glycerol-3-phosphate + CDP-1,2-dioctadec-11-enoylglycerol <=> CMP + Phosphatidylglycerophosphate dioctadec-11-enoyl  (cytosol)
   Genes: ENSB:IzK1oDCM_6gx_um

147. phosphatidylglycerol phosphate phosphatase (n-C18:1), EC 3.1.3.27
   H2O + Phosphatidylglycerophosphate dioctadec-11-enoyl => Phosphate + H+ + Phosphatidylglycerol dioctadec-11-enoyl  (cytosol)
   Genes: ENSB:xQxWCUYGlelVOz4

148. Phosphatidylserine syntase (n-C18:1), EC 2.7.8.8
   L-Serine + CDP-1,2-dioctadec-11-enoylglycerol => CMP + 2 H+ + phosphatidylserine dioctadec-11-enoyl  (cytosol)
   Genes: ENSB:AHrze_OIonhPpub

149. Phosphatidylserine decarboxylase (n-C18:1), EC 4.1.1.65
   2 H+ + phosphatidylserine dioctadec-11-enoyl => CO2 + phosphatidylethanolamine dioctadec-11-enoyl  (cytosol)
   Genes: ENSB:Vgg92jCTZIi21JM

150. 6-phospho-beta-glucosidase
   H2O + Salicin-6P => D-glucose-6-phosphate + Saligenin  (cytosol)
   Genes: ENSB:SORGm4Qpgclw_jc

151. anteisoheptadecanoyl-phosphatidate cytidylyltransferase, EC 2.7.7.41
   CTP + 1,2-dianteisoheptadecanoyl-sn-glycerol 3-phosphate => PPi + H+ + CDP-1,2-dianteisoheptadecanoylglycerol  (cytosol)
   Genes: ENSB:HSIAMNeEeTpbNC2

152. anteisoheptadecanoyl-CDPdiacylglycerol-serine O-phosphatidyltransferase, EC 2.7.8.8
   L-Serine + CDP-1,2-dianteisoheptadecanoylglycerol => CMP + 2 H+ + Dianteisoheptadecanoylphosphatidylserine  (cytosol)
   Genes: ENSB:AHrze_OIonhPpub

153. anteisoheptadecanoyl-phosphatidylserine decarboxylase, EC 4.1.1.65
   2 H+ + Dianteisoheptadecanoylphosphatidylserine => CO2 + Dianteisoheptadecanoylphosphatidylethanolamine  (cytosol)
   Genes: ENSB:Vgg92jCTZIi21JM

154. anteisoheptadecanoyl-CDPdiacylglycerol:sn-glycerol-3-phosphate 3-phosphatidyltransferase, EC 2.7.8.5
   Glycerol-3-phosphate + CDP-1,2-dianteisoheptadecanoylglycerol <=> CMP + Dianteisoheptadecanoylphosphatidylglycerophosphate  (cytosol)
   Genes: ENSB:IzK1oDCM_6gx_um

155. anteisoheptadecanoyl-Phosphatidylglycerophosphate phosphohydrolase, EC 3.1.3.27
   H2O + Dianteisoheptadecanoylphosphatidylglycerophosphate => Phosphate + H+ + Dianteisoheptadecanoylphosphatidylglycerol  (cytosol)
   Genes: ENSB:xQxWCUYGlelVOz4

156. 3-hydroxyacyl-[acyl-carrier-protein] dehydratase (n-C18:0), EC 4.2.1.61
   R-3-Hydroxyoctadecanoyl-acyl-carrierprotein- <=> H2O + trans-octadec-2-enoyl-[acyl-carrier protein]  (cytosol)
   Genes: ENSB:7qL4lvfyXS0Dln7

157. enoyl-[acyl-carrier-protein] reductase (NADH) (n-C18:0), EC 1.3.1.9
   NADH + H+ + trans-octadec-2-enoyl-[acyl-carrier protein] <=> NAD + Octadecanoyl-ACP  (cytosol)
   Genes: ENSB:Kyp6fMkhCJzifrq

158. 10-methyl-3-hydroxy-dodecanoyl-ACP hydro-lyase, EC 4.2.1.0
   10-methyl-3-hydroxy-dodecanoyl-ACP <=> H2O + 10-methyl-trans-dodec-2-enoyl-ACP  (cytosol)
   Genes: ENSB:7qL4lvfyXS0Dln7

159. 10-methyl-trans-dodec-2-enoyl-ACP:NAD+ oxidoreductase (A-specific), EC 1.3.1.0
   NADH + H+ + 10-methyl-trans-dodec-2-enoyl-ACP => NAD + 10-methyl-dodecanoyl-ACP  (cytosol)
   Genes: ENSB:Kyp6fMkhCJzifrq

160. 3-Oxooctodecanoyl-ACP:malonyl-[acyl-carrier-protein] C-acyltransferase (decarboxylating), EC 2.3.1.0
   hexadecanoyl-acp + Malonyl-acyl-carrierprotein- => CO2 + ACP + 3-Oxooctodecanoyl-ACP  (cytosol)
   Genes: ENSB:7YXSdAxmgJ7WG_V

161. 3-Hydroxyoctodecanoyl-ACP:NADP+ oxidoreductase, EC 1.1.1.0
   NADPH + H+ + 3-Oxooctodecanoyl-ACP <=> NADP + 3-Hydroxyoctodecanoyl-ACP  (cytosol)
   Genes: ENSB:9wcCcRGEvIbLVm8 or ENSB:wBZJIP5gSGDFy4U

162. trans-Octodec-2-enoyl-ACP hydro-lyase, EC 4.2.1.0
   3-Hydroxyoctodecanoyl-ACP <=> H2O + trans-Octodec-2-enoyl-ACP  (cytosol)
   Genes: ENSB:7qL4lvfyXS0Dln7

163. nitric oxide, NAD(P)H2:oxygen oxidoreductase, EC 1.14.12.17
   NADH + 2 O2 + 2 NO => NAD + H+ + 2 Nitrate  (cytosol)
   Genes: ENSB:HoaHeZBPnYPzGnw

164. FACOAL140(ISO), EC 6.2.1.3
   ATP + CoA + fa1 => PPi + AMP + fa1coa  (cytosol)
   Genes: ENSB:rnJ9LUxdKPYmeG5 or ENSB:msHjAivue7iUr8v or ENSB:uZOkLL3To-KWaCv

165. CDP-diacylglycerol synthetase (n-C16:0), EC 2.7.7.41
   CTP + 1,2-dihexadecanoyl-sn-glycerol 3-phosphate => PPi + H+ + CDP-1,2-dihexadecanoylglycerol  (cytosol)
   Genes: ENSB:HSIAMNeEeTpbNC2

166. Phosphatidylglycerol synthase (n-C16:0), EC 2.7.8.5
   Glycerol-3-phosphate + CDP-1,2-dihexadecanoylglycerol <=> CMP + Phosphatidylglycerophosphate dihexadecanoyl  (cytosol)
   Genes: ENSB:IzK1oDCM_6gx_um

167. phosphatidylglycerol phosphate phosphatase (n-C16:0), EC 3.1.3.27
   H2O + Phosphatidylglycerophosphate dihexadecanoyl => Phosphate + H+ + Phosphatidylglycerol dihexadecanoyl  (cytosol)
   Genes: ENSB:xQxWCUYGlelVOz4

168. apolipoprotein N-acyltransferase (phosphatidylglycerol, periplasm)
   applipoprotein + Phosphatidylglycerol dihexadecanoyl <=> H+ + Lipoprotein + 2-Acyl-sn-glycero-3-phosphoglycerol hexadecanoyl  (cytosol)
   Genes: ENSB:193HvWs43wtt8Le

169. apolipoprotein N-acyltransferase (phosphatidylethanolamine, periplasm)
   applipoprotein + phosphatidylethanolamine dihexadecanoyl <=> H+ + Lipoprotein + 2-Acyl-sn-glycero-3-phosphoethanolamine (n-C16:0)  (cytosol)
   Genes: ENSB:193HvWs43wtt8Le

170. Phosphatidylserine syntase (n-C16:0), EC 2.7.8.8
   L-Serine + CDP-1,2-dihexadecanoylglycerol => CMP + 2 H+ + phosphatidylserine dihexadecanoyl  (cytosol)
   Genes: ENSB:AHrze_OIonhPpub

171. Phosphatidylserine decarboxylase (n-C16:0), EC 4.1.1.65
   2 H+ + phosphatidylserine dihexadecanoyl => CO2 + phosphatidylethanolamine dihexadecanoyl  (cytosol)
   Genes: ENSB:Vgg92jCTZIi21JM

172. nitric oxide, NADPH2:oxygen oxidoreductase, EC 1.14.12.17
   NADPH + 2 O2 + 2 NO => NADP + H+ + 2 Nitrate  (cytosol)
   Genes: ENSB:HoaHeZBPnYPzGnw

173. 9-methyl-trans-dec-2-enoyl-ACP:NAD+ oxidoreductase (A-specific), EC 1.3.1.0
   NADH + H+ + 9-methyl-trans-dec-2-enoyl-ACP => NAD + 9-methyl-decanoyl-ACP  (cytosol)
   Genes: ENSB:Kyp6fMkhCJzifrq

174. PPTT, EC 2.5.1.-, 2.5.1.33
   Isopentenyldiphosphate + pendp => PPi + H+ + all-trans-Hexaprenyl diphosphate  (cytosol)
   Genes: ENSB:MZfH4K7oDdjKhfo

175. trans-hexaprenyltranstransferase, EC 2.5.1.-, 2.5.1.30
   Isopentenyldiphosphate + all-trans-Hexaprenyl diphosphate => PPi + H+ + all-trans-Heptaprenyl diphosphate  (cytosol)
   Genes: ENSB:MZfH4K7oDdjKhfo

176. 4-methyl-trans-pent-2-enoyl-ACP:NAD+ oxidoreductase (A-specific), EC 1.3.1.0
   NADH + H+ + 4-methyl-trans-pent-2-enoyl-ACP => NAD + 4-methyl-pentanoyl-ACP  (cytosol)
   Genes: ENSB:Kyp6fMkhCJzifrq

177. 12-methyl-trans-tridec-2-enoyl-ACP:NAD+ oxidoreductase (A-specific), EC 1.3.1.0
   NADH + H+ + 12-methyl-trans-tridec-2-enoyl-ACP => NAD + 12-methyl-tridecanoyl-ACP  (cytosol)
   Genes: ENSB:Kyp6fMkhCJzifrq

178. FACOAL170(ISO), EC 6.2.1.3
   ATP + CoA + fa11 => PPi + AMP + fa11coa  (cytosol)
   Genes: ENSB:rnJ9LUxdKPYmeG5 or ENSB:msHjAivue7iUr8v or ENSB:uZOkLL3To-KWaCv

179. 4-methyl-3-hydroxy-hexanoyl-ACP hydro-lyase, EC 4.2.1.0
   4-methyl-3-hydroxy-hexanoyl-ACP <=> H2O + 4-methyl-trans-hex-2-enoyl-ACP  (cytosol)
   Genes: ENSB:7qL4lvfyXS0Dln7

180. 4-methyl-trans-hex-2-enoyl-ACP:NAD+ oxidoreductase (A-specific), EC 1.3.1.0
   NADH + H+ + 4-methyl-trans-hex-2-enoyl-ACP => NAD + 4-methyl-hexanoyl-ACP  (cytosol)
   Genes: ENSB:Kyp6fMkhCJzifrq

181. FACOAL150(ISO), EC 6.2.1.3
   ATP + CoA + fa3 => PPi + AMP + fa3coa  (cytosol)
   Genes: ENSB:rnJ9LUxdKPYmeG5 or ENSB:msHjAivue7iUr8v or ENSB:uZOkLL3To-KWaCv

182. isopentadecanoyl-phosphatidate cytidylyltransferase, EC 2.7.7.41
   CTP + 1,2-diisopentadecanoyl-sn-glycerol 3-phosphate => PPi + H+ + CDP-1,2-diisopentadecanoylglycerol  (cytosol)
   Genes: ENSB:HSIAMNeEeTpbNC2

183. isopentadecanoyl-CDPdiacylglycerol:sn-glycerol-3-phosphate 3-phosphatidyltransferase, EC 2.7.8.5
   Glycerol-3-phosphate + CDP-1,2-diisopentadecanoylglycerol <=> CMP + Diisopentadecanoylphosphatidylglycerophosphate  (cytosol)
   Genes: ENSB:IzK1oDCM_6gx_um

184. isopentadecanoyl-Phosphatidylglycerophosphate phosphohydrolase, EC 3.1.3.27
   H2O + Diisopentadecanoylphosphatidylglycerophosphate => Phosphate + H+ + Diisopentadecanoylphosphatidylglycerol  (cytosol)
   Genes: ENSB:xQxWCUYGlelVOz4

185. isopentadecanoyl-CDPdiacylglycerol-serine O-phosphatidyltransferase, EC 2.7.8.8
   L-Serine + CDP-1,2-diisopentadecanoylglycerol => CMP + 2 H+ + Diisopentadecanoylphosphatidylserine  (cytosol)
   Genes: ENSB:AHrze_OIonhPpub

186. isopentadecanoyl-phosphatidylserine decarboxylase, EC 4.1.1.65
   2 H+ + Diisopentadecanoylphosphatidylserine => CO2 + Diisopentadecanoylphosphatidylethanolamine  (cytosol)
   Genes: ENSB:Vgg92jCTZIi21JM

187. Dihydrolipoamide:NAD+ oxidoreductase, EC 1.8.1.4
   NAD + Dihydrolipoamide <=> NADH + H+ + Lipoamide  (cytosol)
   Genes: ENSB:358wE3WBgXic9vf

188. murein D,D-endopeptidase (murein4px4px4p) (periplasm)
   H2O + three disacharide linked murein units (tetrapeptide crosslinked tetrapeptide (A2pm->D-ala) & tetrapeptide corsslinked tetrapeptide (A2pm->D-ala)) (middle of chain) <=> three disacharide linked murein units (tetrapeptide crosslinked tetrapeptide (A2pm->D-ala), one uncrosslinked tetrapaptide) (middle of chain)  (cytosol)
   Genes: ENSB:GJ80ZtQXquTmlTE

189. glycerol-3-phosphate acyltransferase (C16:0), EC 2.3.1.15
   2 H+ + Glycerol-3-phosphate + Palmitoyl-ACP => ACP + 1-hexadecanoyl-sn-glycerol 3-phosphate  (cytosol)
   Genes: ENSB:CGGyqZFk9_ExLWj

190. 6-phospho-beta-D-glucosyl-(1->4)-D-glucose 6-phosphoglucohydrolase, EC 3.2.1.86
   H2O + cellobiose 6-phoshate => D-Glucose + D-glucose-6-phosphate  (cytosol)
   Genes: ENSB:SORGm4Qpgclw_jc

191. 8-methyl-trans-non-2-enoyl-ACP:NAD+ oxidoreductase (A-specific), EC 1.3.1.0
   NADH + H+ + 8-methyl-trans-non-2-enoyl-ACP => NAD + 8-methyl-nonanoyl-ACP  (cytosol)
   Genes: ENSB:Kyp6fMkhCJzifrq

192. Undecaprenyl-diphospho-N-acetylmuramoyl-(N-acetylglucosamine)-, EC 6.3.1.2
   ATP + NH3 + Undecaprenyl-diphospho-N-acetylmuramoyl--N-acetylglucosamine-L-ala-D-glu-meso-2-6-diaminopimeloyl-D-ala-D-ala => ADP + Phosphate + H+ + Undecaprenyl-diphospho-N-acetylmuramoyl-(N-acetylglucosamine)-L-alanyl-D-glutaminyl-meso-2,6-diaminopimeloyl-D-alanyl-D-alanine  (cytosol)
   Genes: ENSB:yMrcKJy1e5a6Hop

193. Maltodextrin phosphorylase (maltohexaose)
   Phosphate + Maltohexaose <=> Glucose-1-phosphate + Maltopentaose  (cytosol)
   Genes: ENSB:atW1xYmonlXwz06 or ENSB:FTWy93obt9JMQEB

194. Maltodextrin phosphorylase (maltopentaose)
   Phosphate + Maltopentaose <=> Glucose-1-phosphate + Maltotetraose  (cytosol)
   Genes: ENSB:atW1xYmonlXwz06 or ENSB:FTWy93obt9JMQEB

195. 1,4-alpha-glucan-branching enzyme
   Phosphate + Glycogen <=> Glucose-1-phosphate + glycogen(n-1)  (cytosol)
   Genes: ENSB:atW1xYmonlXwz06 or ENSB:FTWy93obt9JMQEB

196. glycogen synthase (ADPGlc), EC 2.4.1.21
   ADPglucose + glycogen(n-1) <=> ADP + Glycogen  (cytosol)
   Genes: ENSB:cCFBOlEfHziggX7

197. 3-hydroxyacyl-[acyl-carrier-protein] dehydratase (n-C14:1), EC 4.2.1.61
   (R)-3-hydroxy-cis-myristol-7-eoyl-[acyl-carrier protein] <=> H2O + trans-3-cis-7-myristoleoyl-[acyl-carrier protein]  (cytosol)
   Genes: ENSB:7qL4lvfyXS0Dln7

198. Acetamide amidohydrolase, EC 3.5.1.4
   H2O + Acetamide => NH3 + Acetate  (cytosol)
   Genes: ENSB:2yJNBExoLEHJG3E

199. protein-dithiol:NADP+ oxidoreductase, EC 1.8.1.8
   NADP + Protein dithiol <=> NADPH + H+ + Protein disulfide  (cytosol)
   Genes: ENSB:37zxEeKMGVV5rCQ or ENSB:Pd-mchUlrctBA_F

200. 4-amino-2-methyl-5-phosphomethylpyrimidine synthetase
   H2O + NAD + AIR <=> NADH + 2 Formate + 4 H+ + 4-Amino-5-phosphomethyl-2-methylpyrimidine  (cytosol)
   Genes: ENSB:Vq6sAA8sBay6l6X

201. isoheptadecanoyl-phosphatidate cytidylyltransferase, EC 2.7.7.41
   CTP + 1,2-diisoheptadecanoyl-sn-glycerol 3-phosphate => PPi + H+ + CDP-1,2-diisoheptadecanoylglycerol  (cytosol)
   Genes: ENSB:HSIAMNeEeTpbNC2

202. isoheptadecanoyl-CDPdiacylglycerol-serine O-phosphatidyltransferase, EC 2.7.8.8
   L-Serine + CDP-1,2-diisoheptadecanoylglycerol => CMP + 2 H+ + Diisoheptadecanoylphosphatidylserine  (cytosol)
   Genes: ENSB:AHrze_OIonhPpub

203. isoheptadecanoyl-phosphatidylserine decarboxylase, EC 4.1.1.65
   2 H+ + Diisoheptadecanoylphosphatidylserine => CO2 + Diisoheptadecanoylphosphatidylethanolamine  (cytosol)
   Genes: ENSB:Vgg92jCTZIi21JM

204. isoheptadecanoyl-CDPdiacylglycerol:sn-glycerol-3-phosphate 3-phosphatidyltransferase, EC 2.7.8.5
   Glycerol-3-phosphate + CDP-1,2-diisoheptadecanoylglycerol <=> CMP + Diisoheptadecanoylphosphatidylglycerophosphate  (cytosol)
   Genes: ENSB:IzK1oDCM_6gx_um

205. isoheptadecanoyl-Phosphatidylglycerophosphate phosphohydrolase, EC 3.1.3.27
   H2O + Diisoheptadecanoylphosphatidylglycerophosphate => Phosphate + H+ + Diisoheptadecanoylphosphatidylglycerol  (cytosol)
   Genes: ENSB:xQxWCUYGlelVOz4

206. polyphosphate kinase, EC 2.7.4.1
   ATP + PPi + H+ <=> ADP + Triphosphate  (cytosol)
   Genes: ENSB:hP3OFLLeOpcnmRd

207. adenylate kinase (Inorganic triphosphate)
   AMP + Triphosphate <=> ADP + PPi  (cytosol)
   Genes: ENSB:bjQDlQHVi-R78li

208. rxn42230_c0, EC 2.5.1.17
   2 ATP + Reduced-Flavoproteins + 2 Cbi(II) <=> 3 H+ + 2 Triphosphate + 2 Adenosyl cobinamide + Oxidized-Flavoproteins  (cytosol)
   Genes: ENSB:7fwCkQkjRPyy8MH

209. fatty-acid--CoA ligase (octadecenoate)
   ATP + CoA + octadecenoate => PPi + AMP + Octadecenoyl-CoA  (cytosol)
   Genes: ENSB:rnJ9LUxdKPYmeG5 or ENSB:msHjAivue7iUr8v or ENSB:uZOkLL3To-KWaCv

210. Nucleoside triphosphate pyrophosphorylase (dttp), EC 3.6.1.-
   H2O + TTP => PPi + 2 H+ + dTMP  (cytosol)
   Genes: ENSB:ezyPoqC_0hDGB9w

211. (S)-2-Aceto-2-hydroxybutanoate pyruvate-lyase (carboxylating), EC 2.2.1.6
   2-Oxobutyrate + 2-Hydroxyethyl-ThPP <=> TPP + 2-Aceto-2-hydroxybutanoate  (cytosol)
   Genes: ENSB:F9G_IyiEPifF3jb and ENSB:q4sM0GaFOyNFOlN

212. rxn04132
   H2O + 5-Hydroxyisourate => CO2 + H+ + (R)-Allantoin  (cytosol)

213. rxn04133
   H2O + 5-Hydroxyisourate => CO2 + H+ + Allantoin  (cytosol)

214. RXN-13329
   NH3 + Glyoxalate => H2O + Iminoglycine  (cytosol)

215. enterobactin Fe(III) binding (spontaneous)
   Enterobactin + fe3 => Fe-enterochlin  (extracellular)

216. biotin-carboxyl-carrier-protein:carbon-dioxide ligase (ADP-forming), EC 6.3.4.14
   ATP + H2CO3 + Holo-[carboxylase] => ADP + Phosphate + H+ + Carboxybiotin-carboxyl-carrier protein  (cytosol)
   Genes: ENSB:lMpEqPpOMaSzznx and ENSB:fUYZ5Q2WgVl6eEf and (ENSB:Un-nyIUPL0XG6QB or ENSB:e8LaVvYsAdUol9Q)

217. Acetyl-CoA:carbon-dioxide ligase (ADP-forming), EC 6.4.1.2
   Acetyl-CoA + Carboxybiotin-carboxyl-carrier protein => Malonyl-CoA + Holo-[carboxylase]  (cytosol)
   Genes: (ENSB:4MqpBCyz624ilrc or ENSB:7kVGoyw37onPJlq or ENSB:ynwdfFx7toVwYhc) and (ENSB:7kVGoyw37onPJlq or ENSB:ynwdfFx7toVwYhc or ENSB:jBrKk60qWTAAWMh)

218. NADH dehydrogenase (menaquinone-8 & 0 protons), EC 1.6.5.3
   NADH + H+ + Menaquinone 8 => NAD + Menaquinol 8  (cytosol)
   Genes: ENSB:0H4IcsO9XM9C2qI or ENSB:ivcJoT2hyuB8Ekh

219. fumarate reductase, EC 1.3.99.1
   Fumarate + Menaquinol 8 <=> Succinate + Menaquinone 8  (cytosol)
   Genes: ENSB:5yy6tYfaFdADRce

220. fumarate reductase, EC 1.3.99.1
   Fumarate + 2-Demethylmenaquinol 8 <=> Succinate + 2-Demethylmenaquinone 8  (cytosol)
   Genes: ENSB:5yy6tYfaFdADRce

221. quinone reductase, EC 1.6.5.2, 1.6.5.3
   NADH + H+ + 2-Demethylmenaquinone 8 => NAD + 2-Demethylmenaquinol 8  (cytosol)
   Genes: ENSB:0H4IcsO9XM9C2qI or ENSB:ivcJoT2hyuB8Ekh

222. glycerol-3-phosphate dehydrogenase (menaquinone-8), EC 1.1.99.5
   Glycerol-3-phosphate + Menaquinone 8 => Glycerone-phosphate + Menaquinol 8  (cytosol)
   Genes: ENSB:GV3h04TwWjVvniB

223. Glycerone phosphate phosphohydrolase (alkaline optimum), EC 3.1.3.1, 3.1.3.2
   H2O + Glycerone-phosphate => Phosphate + Glycerone  (cytosol)
   Genes: ENSB:jEEMSk65312VHHa